Pathway: Fatty acid biosynthesis - Brucella sp. 09RB8471
KEGG pathway brj00061
Organism: Brucella sp. 09RB8471 (Prokaryotes > Bacteria > Alphaproteobacteria > Brucella)
Derived from the reference map by orthology, which does not show that the pathway is active here.
Class: Metabolism > Lipid metabolism

## Fatty acid biosynthesis, elongation (module M00083, complete in this genome)
(1) Acetyl-[acyl-carrier protein] + Malonyl-[acyl-carrier protein] => Acetoacetyl-[acp]. Acetyl-[acyl-carrier protein] + Malonyl-[acyl-carrier protein] <=> Acetoacetyl-[acp] + CO2 + Acyl-carrier protein (R04355, EC 2.3.1.179, 2.3.1.41). Catalysed by 3-oxoacyl-[acyl-carrier-protein] synthase I: BKD03_10935; 3-oxoacyl-[acyl-carrier-protein] synthase II: BKD03_06685, BKD03_06690, BKD03_08485.
(2) Acetoacetyl-[acp] <=> (3R)-3-Hydroxybutanoyl-[acyl-carrier protein]. (3R)-3-Hydroxybutanoyl-[acyl-carrier protein] + NADP+ <=> Acetoacetyl-[acp] + NADPH + H+ (R04533, EC 1.1.1.100). Catalysed by 3-oxoacyl-[acyl-carrier protein] reductase: BKD03_00925, fabG (BKD03_04635), fabG (BKD03_05640), BKD03_08505.
(3) (3R)-3-Hydroxybutanoyl-[acyl-carrier protein] <=> But-2-enoyl-[acyl-carrier protein]. (3R)-3-Hydroxybutanoyl-[acyl-carrier protein] <=> But-2-enoyl-[acyl-carrier protein] + H2O (R04428, EC 4.2.1.59). Catalysed by 3-hydroxyacyl-[acyl-carrier protein] dehydratase / trans-2-decenoyl-[acyl-carrier protein] isomerase: BKD03_10930; 3-hydroxyacyl-[acyl-carrier-protein] dehydratase: BKD03_16345.
(4) But-2-enoyl-[acyl-carrier protein] <=> Butyryl-[acp]. Butyryl-[acp] + NAD+ <=> But-2-enoyl-[acyl-carrier protein] + NADH + H+ (R04429, EC 1.3.1.9). Catalysed by enoyl-[acyl-carrier protein] reductase I: BKD03_08690, BKD03_10940. Alternatively: Butyryl-[acp] + NADP+ <=> But-2-enoyl-[acyl-carrier protein] + NADPH + H+ (R04430, EC 1.3.1.10). Catalysed by enoyl-[acyl-carrier protein] reductase I: BKD03_08690, BKD03_10940.
(5) Butyryl-[acp] + Malonyl-[acyl-carrier protein] => 3-Oxohexanoyl-[acp]. Butyryl-[acp] + Malonyl-[acyl-carrier protein] <=> 3-Oxohexanoyl-[acp] + CO2 + Acyl-carrier protein (R04952, EC 2.3.1.179, 2.3.1.41). Catalysed by 3-oxoacyl-[acyl-carrier-protein] synthase I: BKD03_10935; 3-oxoacyl-[acyl-carrier-protein] synthase II: BKD03_06685, BKD03_06690, BKD03_08485.
(6) 3-Oxohexanoyl-[acp] <=> (3R)-3-Hydroxyhexanoyl-[acyl-carrier protein]. (3R)-3-Hydroxyhexanoyl-[acyl-carrier protein] + NADP+ <=> 3-Oxohexanoyl-[acp] + NADPH + H+ (R04953, EC 1.1.1.100). Catalysed by 3-oxoacyl-[acyl-carrier protein] reductase: BKD03_00925, fabG, BKD03_08505.
(7) (3R)-3-Hydroxyhexanoyl-[acyl-carrier protein] <=> trans-Hex-2-enoyl-[acp]. (3R)-3-Hydroxyhexanoyl-[acyl-carrier protein] <=> trans-Hex-2-enoyl-[acp] + H2O (R04954, EC 4.2.1.59). Catalysed by 3-hydroxyacyl-[acyl-carrier protein] dehydratase / trans-2-decenoyl-[acyl-carrier protein] isomerase: BKD03_10930; 3-hydroxyacyl-[acyl-carrier-protein] dehydratase: BKD03_16345.
(8) trans-Hex-2-enoyl-[acp] <=> Hexanoyl-[acp]. Hexanoyl-[acp] + NAD+ <=> trans-Hex-2-enoyl-[acp] + NADH + H+ (R04955, EC 1.3.1.9). Catalysed by enoyl-[acyl-carrier protein] reductase I: BKD03_08690, BKD03_10940. Alternatively: Hexanoyl-[acp] + NADP+ <=> trans-Hex-2-enoyl-[acp] + NADPH + H+ (R04956, EC 1.3.1.10). Catalysed by enoyl-[acyl-carrier protein] reductase I: BKD03_08690, BKD03_10940.
(9) Hexanoyl-[acp] + Malonyl-[acyl-carrier protein] => 3-Oxooctanoyl-[acp]. Hexanoyl-[acp] + Malonyl-[acyl-carrier protein] <=> 3-Oxooctanoyl-[acp] + CO2 + Acyl-carrier protein (R04957, EC 2.3.1.179, 2.3.1.41). Catalysed by 3-oxoacyl-[acyl-carrier-protein] synthase I: BKD03_10935; 3-oxoacyl-[acyl-carrier-protein] synthase II: BKD03_06685, BKD03_06690, BKD03_08485.
(10) 3-Oxooctanoyl-[acp] <=> (3R)-3-Hydroxyoctanoyl-[acyl-carrier protein]. (3R)-3-Hydroxyoctanoyl-[acyl-carrier protein] + NADP+ <=> 3-Oxooctanoyl-[acp] + NADPH + H+ (R04536, EC 1.1.1.100). Catalysed by 3-oxoacyl-[acyl-carrier protein] reductase: BKD03_00925, fabG, BKD03_08505.
(11) (3R)-3-Hydroxyoctanoyl-[acyl-carrier protein] <=> trans-Oct-2-enoyl-[acp]. (3R)-3-Hydroxyoctanoyl-[acyl-carrier protein] <=> trans-Oct-2-enoyl-[acp] + H2O (R04537, EC 4.2.1.59). Catalysed by 3-hydroxyacyl-[acyl-carrier protein] dehydratase / trans-2-decenoyl-[acyl-carrier protein] isomerase: BKD03_10930; 3-hydroxyacyl-[acyl-carrier-protein] dehydratase: BKD03_16345.
(12) trans-Oct-2-enoyl-[acp] <=> Octanoyl-[acp]. Octanoyl-[acp] + NAD+ <=> trans-Oct-2-enoyl-[acp] + NADH + H+ (R04958, EC 1.3.1.9). Catalysed by enoyl-[acyl-carrier protein] reductase I: BKD03_08690, BKD03_10940. Alternatively: Octanoyl-[acp] + NADP+ <=> trans-Oct-2-enoyl-[acp] + NADPH + H+ (R04959, EC 1.3.1.10). Catalysed by enoyl-[acyl-carrier protein] reductase I: BKD03_08690, BKD03_10940.
(13) Octanoyl-[acp] + Malonyl-[acyl-carrier protein] => 3-Oxodecanoyl-[acp]. Octanoyl-[acp] + Malonyl-[acyl-carrier protein] <=> 3-Oxodecanoyl-[acp] + CO2 + Acyl-carrier protein (R04960, EC 2.3.1.179, 2.3.1.41). Catalysed by 3-oxoacyl-[acyl-carrier-protein] synthase I: BKD03_10935; 3-oxoacyl-[acyl-carrier-protein] synthase II: BKD03_06685, BKD03_06690, BKD03_08485.
(14) 3-Oxodecanoyl-[acp] <=> (3R)-3-Hydroxydecanoyl-[acyl-carrier protein]. (3R)-3-Hydroxydecanoyl-[acyl-carrier protein] + NADP+ <=> 3-Oxodecanoyl-[acp] + NADPH (R04534, EC 1.1.1.100). Catalysed by 3-oxoacyl-[acyl-carrier protein] reductase: BKD03_00925, fabG, BKD03_08505.
(15) (3R)-3-Hydroxydecanoyl-[acyl-carrier protein] <=> trans-Dec-2-enoyl-[acp]. (3R)-3-Hydroxydecanoyl-[acyl-carrier protein] <=> trans-Dec-2-enoyl-[acp] + H2O (R04535, EC 4.2.1.59). Catalysed by 3-hydroxyacyl-[acyl-carrier protein] dehydratase / trans-2-decenoyl-[acyl-carrier protein] isomerase: BKD03_10930; 3-hydroxyacyl-[acyl-carrier-protein] dehydratase: BKD03_16345.
(16) trans-Dec-2-enoyl-[acp] <=> Decanoyl-[acp]. Decanoyl-[acp] + NAD+ <=> trans-Dec-2-enoyl-[acp] + NADH + H+ (R04961, EC 1.3.1.9). Catalysed by enoyl-[acyl-carrier protein] reductase I: BKD03_08690, BKD03_10940. Alternatively: Decanoyl-[acp] + NADP+ <=> trans-Dec-2-enoyl-[acp] + NADPH + H+ (R04962, EC 1.3.1.10). Catalysed by enoyl-[acyl-carrier protein] reductase I: BKD03_08690, BKD03_10940.
(17) Decanoyl-[acp] + Malonyl-[acyl-carrier protein] => 3-Oxododecanoyl-[acp]. Decanoyl-[acp] + Malonyl-[acyl-carrier protein] <=> 3-Oxododecanoyl-[acp] + CO2 + Acyl-carrier protein (R04963, EC 2.3.1.179, 2.3.1.41). Catalysed by 3-oxoacyl-[acyl-carrier-protein] synthase I: BKD03_10935; 3-oxoacyl-[acyl-carrier-protein] synthase II: BKD03_06685, BKD03_06690, BKD03_08485.
(18) 3-Oxododecanoyl-[acp] <=> (3R)-3-Hydroxydodecanoyl-[acyl-carrier protein]. (3R)-3-Hydroxydodecanoyl-[acyl-carrier protein] + NADP+ <=> 3-Oxododecanoyl-[acp] + NADPH + H+ (R04964, EC 1.1.1.100). Catalysed by 3-oxoacyl-[acyl-carrier protein] reductase: BKD03_00925, fabG, BKD03_08505.
(19) (3R)-3-Hydroxydodecanoyl-[acyl-carrier protein] <=> trans-Dodec-2-enoyl-[acp]. (3R)-3-Hydroxydodecanoyl-[acyl-carrier protein] <=> trans-Dodec-2-enoyl-[acp] + H2O (R04965, EC 4.2.1.59). Catalysed by 3-hydroxyacyl-[acyl-carrier protein] dehydratase / trans-2-decenoyl-[acyl-carrier protein] isomerase: BKD03_10930; 3-hydroxyacyl-[acyl-carrier-protein] dehydratase: BKD03_16345.
(20) trans-Dodec-2-enoyl-[acp] <=> Dodecanoyl-[acyl-carrier protein]. Dodecanoyl-[acyl-carrier protein] + NAD+ <=> trans-Dodec-2-enoyl-[acp] + NADH + H+ (R04724, EC 1.3.1.9). Catalysed by enoyl-[acyl-carrier protein] reductase I: BKD03_08690, BKD03_10940. Alternatively: Dodecanoyl-[acyl-carrier protein] + NADP+ <=> trans-Dodec-2-enoyl-[acp] + NADPH + H+ (R04725, EC 1.3.1.10). Catalysed by enoyl-[acyl-carrier protein] reductase I: BKD03_08690, BKD03_10940.
(21) Dodecanoyl-[acyl-carrier protein] + Malonyl-[acyl-carrier protein] => 3-Oxotetradecanoyl-[acp]. Dodecanoyl-[acyl-carrier protein] + Malonyl-[acyl-carrier protein] <=> 3-Oxotetradecanoyl-[acp] + CO2 + Acyl-carrier protein (R04726, EC 2.3.1.179, 2.3.1.41). Catalysed by 3-oxoacyl-[acyl-carrier-protein] synthase I: BKD03_10935; 3-oxoacyl-[acyl-carrier-protein] synthase II: BKD03_06685, BKD03_06690, BKD03_08485.
(22) 3-Oxotetradecanoyl-[acp] <=> (3R)-3-Hydroxytetradecanoyl-[acyl-carrier protein]. (3R)-3-Hydroxytetradecanoyl-[acyl-carrier protein] + NADP+ <=> 3-Oxotetradecanoyl-[acp] + NADPH + H+ (R04566, EC 1.1.1.100). Catalysed by 3-oxoacyl-[acyl-carrier protein] reductase: BKD03_00925, fabG, BKD03_08505.
(23) (3R)-3-Hydroxytetradecanoyl-[acyl-carrier protein] <=> trans-Tetradec-2-enoyl-[acp]. (3R)-3-Hydroxytetradecanoyl-[acyl-carrier protein] <=> trans-Tetradec-2-enoyl-[acp] + H2O (R04568, EC 4.2.1.59). Catalysed by 3-hydroxyacyl-[acyl-carrier protein] dehydratase / trans-2-decenoyl-[acyl-carrier protein] isomerase: BKD03_10930; 3-hydroxyacyl-[acyl-carrier-protein] dehydratase: BKD03_16345.
(24) trans-Tetradec-2-enoyl-[acp] <=> Tetradecanoyl-[acp]. Tetradecanoyl-[acp] + NAD+ <=> trans-Tetradec-2-enoyl-[acp] + NADH + H+ (R04966, EC 1.3.1.9). Catalysed by enoyl-[acyl-carrier protein] reductase I: BKD03_08690, BKD03_10940. Alternatively: Tetradecanoyl-[acp] + NADP+ <=> trans-Tetradec-2-enoyl-[acp] + NADPH + H+ (R04967, EC 1.3.1.10). Catalysed by enoyl-[acyl-carrier protein] reductase I: BKD03_08690, BKD03_10940.
(25) Tetradecanoyl-[acp] + Malonyl-[acyl-carrier protein] => 3-Oxohexadecanoyl-[acp]. Tetradecanoyl-[acp] + Malonyl-[acyl-carrier protein] <=> 3-Oxohexadecanoyl-[acp] + CO2 + Acyl-carrier protein (R04968, EC 2.3.1.179, 2.3.1.41). Catalysed by 3-oxoacyl-[acyl-carrier-protein] synthase I: BKD03_10935; 3-oxoacyl-[acyl-carrier-protein] synthase II: BKD03_06685, BKD03_06690, BKD03_08485.
(26) 3-Oxohexadecanoyl-[acp] <=> (3R)-3-Hydroxypalmitoyl-[acyl-carrier protein]. (3R)-3-Hydroxypalmitoyl-[acyl-carrier protein] + NADP+ <=> 3-Oxohexadecanoyl-[acp] + NADPH + H+ (R04543, EC 1.1.1.100). Catalysed by 3-oxoacyl-[acyl-carrier protein] reductase: BKD03_00925, fabG, BKD03_08505.
(27) (3R)-3-Hydroxypalmitoyl-[acyl-carrier protein] <=> trans-Hexadec-2-enoyl-[acp]. (3R)-3-Hydroxypalmitoyl-[acyl-carrier protein] <=> trans-Hexadec-2-enoyl-[acp] + H2O (R04544, EC 4.2.1.59). Catalysed by 3-hydroxyacyl-[acyl-carrier protein] dehydratase / trans-2-decenoyl-[acyl-carrier protein] isomerase: BKD03_10930; 3-hydroxyacyl-[acyl-carrier-protein] dehydratase: BKD03_16345.
(28) trans-Hexadec-2-enoyl-[acp] <=> Hexadecanoyl-[acp]. Hexadecanoyl-[acp] + NAD+ <=> trans-Hexadec-2-enoyl-[acp] + NADH + H+ (R04969, EC 1.3.1.9). Catalysed by enoyl-[acyl-carrier protein] reductase I: BKD03_08690, BKD03_10940. Alternatively: Hexadecanoyl-[acp] + NADP+ <=> trans-Hexadec-2-enoyl-[acp] + NADPH + H+ (R04970, EC 1.3.1.10). Catalysed by enoyl-[acyl-carrier protein] reductase I: BKD03_08690, BKD03_10940.

## Fatty acid biosynthesis, initiation (module M00082, partly present)
(1) Acetyl-CoA <=> Malonyl-CoA. ATP + Acetyl-CoA + HCO3- <=> ADP + Orthophosphate + Malonyl-CoA (R00742, EC 6.4.1.2). Catalysed by acetyl-CoA carboxylase, biotin carboxylase subunit: BKD03_06420; acetyl-CoA carboxylase carboxyl transferase subunit alpha: BKD03_11635; acetyl-CoA carboxylase biotin carboxyl carrier protein: BKD03_06415.
(2) Malonyl-CoA => Malonyl-[acyl-carrier protein]. Malonyl-CoA + Acyl-carrier protein <=> CoA + Malonyl-[acyl-carrier protein] (R01626, EC 2.3.1.39). Catalysed by [acyl-carrier-protein] S-malonyltransferase: BKD03_08510.
(3) From the substrate of step 1: Acetyl-CoA => Acetyl-[acyl-carrier protein]. Reaction R01624. No gene is listed for this step.
(4) Acetyl-[acyl-carrier protein] + Malonyl-[acyl-carrier protein] => Acetoacetyl-[acp]. Reaction R04355 (BKD03_10935, BKD03_06685, BKD03_06690, BKD03_08485), as in step 1 of module M00083.
  Alternative to steps 3-4: Acetyl-CoA + Malonyl-[acyl-carrier protein] => Acetoacetyl-[acp]. Acetyl-CoA + Malonyl-[acyl-carrier protein] <=> Acetoacetyl-[acp] + CoA + CO2 (R10707, EC 2.3.1.180). Catalysed by 3-oxoacyl-[acyl-carrier-protein] synthase III: BKD03_03170, BKD03_07055.

## Further reactions
  Hexadecanoic acid => Palmitoyl-CoA. ATP + Hexadecanoic acid + CoA <=> AMP + Palmitoyl-CoA + Diphosphate (R01280, EC 6.2.1.3). Catalysed by long-chain-fatty-acid---CoA ligase: BKD03_09330.
  Acyl-[acyl-carrier protein] + Malonyl-[acyl-carrier protein] => 3-Oxoacyl-[acyl-carrier protein]. Acyl-[acyl-carrier protein] + Malonyl-[acyl-carrier protein] <=> 3-Oxoacyl-[acyl-carrier protein] + CO2 + Acyl-carrier protein (R02768, EC 2.3.1.179, 2.3.1.41). Catalysed by 3-oxoacyl-[acyl-carrier-protein] synthase I: BKD03_10935; 3-oxoacyl-[acyl-carrier-protein] synthase II: BKD03_06685, BKD03_06690, BKD03_08485.
  3-Oxoacyl-[acyl-carrier protein] <=> (3R)-3-Hydroxyacyl-[acyl-carrier protein]. (3R)-3-Hydroxyacyl-[acyl-carrier protein] + NADP+ <=> 3-Oxoacyl-[acyl-carrier protein] + NADPH + H+ (R02767, EC 1.1.1.100). Catalysed by 3-oxoacyl-[acyl-carrier protein] reductase: BKD03_00925, fabG, BKD03_08505.
  (3R)-3-Hydroxyacyl-[acyl-carrier protein] <=> trans-2,3-Dehydroacyl-[acyl-carrier protein]. (3R)-3-Hydroxyacyl-[acyl-carrier protein] <=> trans-2,3-Dehydroacyl-[acyl-carrier protein] + H2O (R10208, EC 4.2.1.59). Catalysed by 3-hydroxyacyl-[acyl-carrier protein] dehydratase / trans-2-decenoyl-[acyl-carrier protein] isomerase: BKD03_10930; 3-hydroxyacyl-[acyl-carrier-protein] dehydratase: BKD03_16345.
  trans-2,3-Dehydroacyl-[acyl-carrier protein] <=> Acyl-[acyl-carrier protein]. Acyl-[acyl-carrier protein] + NAD+ <=> trans-2,3-Dehydroacyl-[acyl-carrier protein] + NADH + H+ (R01403, EC 1.3.1.9). Catalysed by enoyl-[acyl-carrier protein] reductase I: BKD03_08690, BKD03_10940.
  trans-2,3-Dehydroacyl-[acyl-carrier protein] <=> Acyl-[acyl-carrier protein]. Acyl-[acyl-carrier protein] + NADP+ <=> trans-2,3-Dehydroacyl-[acyl-carrier protein] + NADPH + H+ (R01404, EC 1.3.1.10). Catalysed by enoyl-[acyl-carrier protein] reductase I: BKD03_08690, BKD03_10940.
  Hexadecanoyl-[acp] + Malonyl-[acyl-carrier protein] => 3-Oxostearoyl-[acp]. Hexadecanoyl-[acp] + Malonyl-[acyl-carrier protein] <=> 3-Oxostearoyl-[acp] + Acyl-carrier protein + CO2 (R07762, EC 2.3.1.179, 2.3.1.41). Catalysed by 3-oxoacyl-[acyl-carrier-protein] synthase I: BKD03_10935; 3-oxoacyl-[acyl-carrier-protein] synthase II: BKD03_06685, BKD03_06690, BKD03_08485.
  3-Oxostearoyl-[acp] <=> (3R)-3-Hydroxyoctadecanoyl-[acyl-carrier protein]. 3-Oxostearoyl-[acp] + NADPH + H+ <=> (3R)-3-Hydroxyoctadecanoyl-[acyl-carrier protein] + NADP+ (R07763, EC 1.1.1.100). Catalysed by 3-oxoacyl-[acyl-carrier protein] reductase: BKD03_00925, fabG, BKD03_08505.
  (3R)-3-Hydroxyoctadecanoyl-[acyl-carrier protein] <=> (2E)-Octadecenoyl-[acp]. (3R)-3-Hydroxyoctadecanoyl-[acyl-carrier protein] <=> (2E)-Octadecenoyl-[acp] + H2O (R07764, EC 2.3.1.-, 4.2.1.-). Catalysed by 3-hydroxyacyl-[acyl-carrier-protein] dehydratase: BKD03_16345.
  (2E)-Octadecenoyl-[acp] <=> Octadecanoyl-[acyl-carrier protein]. (2E)-Octadecenoyl-[acp] + NADH + H+ <=> Octadecanoyl-[acyl-carrier protein] + NAD+ (R07765, EC 1.3.1.9). Catalysed by enoyl-[acyl-carrier protein] reductase I: BKD03_08690, BKD03_10940.
  trans-Dec-2-enoyl-[acp] <=> cis-Dec-3-enoyl-[acp] (R07639, EC 5.3.3.14). Catalysed by 3-hydroxyacyl-[acyl-carrier protein] dehydratase / trans-2-decenoyl-[acyl-carrier protein] isomerase: BKD03_10930.
  Long-chain fatty acid => Long-chain acyl-CoA. ATP + Long-chain fatty acid + CoA <=> AMP + Diphosphate + Long-chain acyl-CoA (R00390, EC 6.2.1.3). Catalysed by long-chain-fatty-acid---CoA ligase: BKD03_09330.

## Other genes on the map
  BKD03_08495: acyl carrier protein [K02078]

## Modules complete in this genome
  beta-Oxidation, acyl-CoA synthesis (M00086)
  Fatty acid biosynthesis, elongation (M00083)
